Cardiolipin Biosynthesis CL(11:0/i-13:0/18:0/i-20:0) (SMP0614045)

Organism: Rattus norvegicus
Category: Metabolite Pathway / Metabolic
Propagated by homology from SMP0187242

Summary:
Cardiolipin (CL) is an important component of the inner mitochondrial membrane where it constitutes about 20% of the total lipid composition. It is essential for the optimal function of numerous enzymes that are involved in mitochondrial energy metabolism (Wikipedia). Cardiolipin biosynthesis occurs mainly in the mitochondria, but there also exists an alternative synthesis route for CDP-diacylglycerol that takes place in the endoplasmic reticulum. This second route may supplement this pathway. All membrane-localized enzymes are coloured dark green in the image. First, dihydroxyacetone phosphate (or glycerone phosphate) from glycolysis is used by the cytosolic enzyme glycerol-3-phosphate dehydrogenase [NAD(+)] to synthesize sn-glycerol 3-phosphate. Second, the mitochondrial outer membrane enzyme glycerol-3-phosphate acyltransferase esterifies an acyl-group to the sn-1 position of sn-glycerol 3-phosphate to form 1-acyl-sn-glycerol 3-phosphate (lysophosphatidic acid or LPA). Third, the enzyme 1-acyl-sn-glycerol-3-phosphate acyltransferase converts LPA into phosphatidic acid (PA or 1,2-diacyl-sn-glycerol 3-phosphate) by esterifying an acyl-group to the sn-2 position of the glycerol backbone. PA is then transferred to the inner mitochondrial membrane to continue cardiolipin synthesis. Fourth, magnesium-dependent phosphatidate cytidylyltransferase catalyzes the conversion of PA into CDP-diacylglycerol. Fifth, CDP-diacylglycerol--glycerol-3-phosphate 3-phosphatidyltransferase synthesizes phosphatidylglycerophosphate (PGP). Sixth, phosphatidylglycerophosphatase and protein-tyrosine phosphatase dephosphorylates PGP to form phosphatidylglycerol (PG). Last, cardiolipin synthase catalyzes the synthesis of cardiolipin by transferring a phosphatidyl group from a second CDP-diacylglycerol to PG. It requires a divalent metal cation cofactor.

References:
PMID 15057822, PMID 22673903, PMID 15489334, PMID 15632090